Pathway: Mismatch repair - Neisseria meningitidis MC58 (serogroup B)
KEGG pathway nme03430
Organism: Neisseria meningitidis MC58 (serogroup B) (Prokaryotes > Bacteria > Betaproteobacteria > Neisseria)
Derived from the reference map by orthology, which does not show that the pathway is active here.
Class: Genetic Information Processing > Replication and repair

Genes
* mutS (NMB2160): DNA mismatch repair protein MutS [K03555]
* mutL (NMB1442): mismatch repair protein MutL [K03572]
* uvrD (NMB0232): DNA helicase II [K03657; EC 5.6.2.4]
* xseA (NMB1363): exodeoxyribonuclease, large subunit [K03601; EC 3.1.11.6]
* xseB (NMB0262): exodeoxyribonuclease, small subunit [K03602; EC 3.1.11.6]
* recJ (NMB0842): single-stranded-DNA-specific exonuclease RecJ [K07462; EC 3.1.-.-]
* ssb (NMB1460): single-strand binding protein [K03111]
* dnaE (NMB1827): DNA polymerase III, alpha subunit [K02337; EC 2.7.7.7]
* dnaN (NMB1902): DNA polymerase III, beta subunit [K02338; EC 2.7.7.7]
* dnaX (NMB1443): DNA polymerase III, subunits gamma and tau [K02343; EC 2.7.7.7]
* holA (NMB0708): DNA polymerase III, delta subunit [K02340; EC 2.7.7.7]
* NMB0769: putative DNA polymerase III, delta prime subunit [K02341; EC 2.7.7.7]
* dnaQ-1 (NMB1451): DNA polymerase III, epsilon subunit [K02342; EC 2.7.7.7]
* dnaQ-2 (NMB1514): DNA polymerase III, epsilon subunit [K02342; EC 2.7.7.7]
* NMB1568: putative DNA polymerase holoenzyme chi subunit [K02339; EC 2.7.7.7]
* ligA-1 (NMB0666): DNA ligase [K01972; EC 6.5.1.2]
